One subsystem of SRR9206346.asm1 (Gibbons-Lab/2021_microbiome_course_data), a genome-scale metabolic model of an organism or community that the file does not name: 16 reactions and 9 genes.
The model file names no subsystems; reactions are grouped by the subsystem or pathway that their identifiers have in BiGG, VMH, KEGG or MetaCyc, so a group may be only a fragment of its pathway.

1. Acetyl-CoA C-acyltransferase (hexanoyl-CoA) (r), EC 2.3.1.9
   Acetyl-CoA + Hexanoyl-CoA (n-C6:0CoA) <=> 3-Oxooctanoyl-CoA + CoA  (cytosol)

2. Acetyl-CoA carboxylase, EC 6.4.1.2
   Acetyl-CoA + ATP + Bicarbonate => ADP + H+ + Malonyl CoA + Phosphate  (cytosol)
   Genes: k141_72_102 or k141_72_104 or k141_72_39 or (k141_43_60 and k141_72_102)

3. Malonyl-CoA-ACP transacylase, EC 2.3.1.-, 2.3.1.0, 2.3.1.39, 2.3.1.85, 2.3.1.86
   Acyl carrier protein + Malonyl CoA <=> CoA + Malonyl-[acyl-carrier protein]  (cytosol)
   Genes: k141_37_83 or (k141_37_83 and k141_6_9)

4. Acyl-CoA dehydrogenase (hexanoyl-CoA), EC 1.3.99.3
   FAD + Hexanoyl-CoA (n-C6:0CoA) <=> FADH2 + Trans-Hex-2-enoyl-CoA  (cytosol)
   Genes: k141_72_154

5. Acyl-CoA dehydrogenase (octanoyl-CoA), EC 1.3.3.6, 1.3.8.7, 1.3.8.8, 1.3.99.-, 1.3.99.3
   FAD + Octanoyl-CoA (n-C8:0CoA) <=> FADH2 + Trans-Oct-2-enoyl-CoA  (cytosol)
   Genes: k141_72_154

6. Acyl-CoA dehydrogenase (decanoyl-CoA), EC 1.3.99.3
   Decanoyl-CoA (n-C10:0CoA) + FAD <=> Trans-Dec-2-enoyl-CoA + FADH2  (cytosol)
   Genes: k141_72_154

7. Acyl-CoA dehydrogenase (dodecanoyl-CoA), EC 1.3.3.6, 1.3.8.7, 1.3.8.8, 1.3.99.-, 1.3.99.3
   Dodecanoyl-CoA (n-C12:0CoA) + FAD <=> Trans-Dodec-2-enoyl-CoA + FADH2  (cytosol)
   Genes: k141_72_154

8. Acyl-CoA dehydrogenase (tetradecanoyl-CoA), EC 1.3.3.6, 1.3.8.7, 1.3.8.8, 1.3.8.9, 1.3.99.-, 1.3.99.3
   FAD + Tetradecanoyl-CoA (n-C14:0CoA) <=> FADH2 + Trans-Tetradec-2-enoyl-CoA  (cytosol)
   Genes: k141_72_154

9. 3-cis-2-trans-enoyl-CoA isomerase, EC 5.3.3.8
   Tetradecenoyl-CoA (n-C14:1CoA) <=> Trans-Tetradec-2-enoyl-CoA  (cytosol)

10. Acyl-CoA dehydrogenase (hexadecanoyl-CoA), EC 1.3.3.6, 1.3.8.7, 1.3.8.8, 1.3.8.9, 1.3.99.-, 1.3.99.3
   FAD + Palmitoyl-CoA (n-C16:0CoA) <=> FADH2 + Trans-Hexadec-2-enoyl-CoA  (cytosol)
   Genes: k141_72_154

11. Acyl-CoA dehydrogenase (octadecanoyl-CoA)
   FAD + Stearoyl-CoA (n-C18:0CoA) <=> FADH2 + Trans-Octadec-2-enoyl-CoA  (cytosol)
   Genes: k141_72_154

12. Acetyl-CoA C-acyltransferase (3-oxovaleryl-CoA)
   Acetyl-CoA + Propanoyl-CoA <=> 3-Ocopentanoyl-CoA + CoA  (cytosol)

13. 3-hydroxyacyl-CoA dehydrogenase (3-hydroxyacyl-CoA dehydrogenase (3-oxovaleryl-CoA))
   3-Ocopentanoyl-CoA + H+ + NADH <=> 3-Hydroxypentoyl-CoA + NAD+  (cytosol)

14. 3-hydroxyacyl-CoA dehydratase (3-hydroxypentanoyl-CoA)
   3-Hydroxypentoyl-CoA <=> H2O + Pent-2-enoyl-CoA  (cytosol)

15. Acyl-CoA dehydrogenase (butanoyl-CoA), EC 1.3.3.6, 1.3.8.1, 1.3.8.7, 1.3.99.-, 1.3.99.3
   Butanoyl-CoA + FAD => Crotonoyl-CoA + FADH2  (cytosol)
   Genes: k141_72_154

16. Acyl-CoA dehydrogenase (butanoyl-CoA)
   Crotonoyl-CoA + FADH2 => Butanoyl-CoA + FAD  (cytosol)
   Genes: k141_72_154 or k141_72_155 or k141_72_156

Genes: k141_72_102, k141_72_104, k141_72_39, k141_43_60, k141_72_154, k141_72_155, k141_72_156, k141_37_83, k141_6_9

Subsystem: Membrane Lipid Metabolism